lane821s003043_bin.1.s (franciscozorrilla/soil_auxo): Inorganic Ion Transport and Metabolism
Organism: an organism or community that the file does not name
49 reactions and 37 genes.
The model file names no subsystems; reactions are grouped by the subsystem or pathway that their identifiers have in BiGG, VMH, KEGG or MetaCyc, so a group may be only a fragment of its pathway.

- 4 Cu+ + 4 H+ + O2 -> 4 Copper + 2 H2O in the periplasm. Cuprous Oxidase (Cu+1) (EC 1.16.3), encoded by NODE_1_length_1164026_cov_983_242877_201.
- Hydrogen cyanide + Thiosulfate -> H+ + Sulfite + Thiocyanate in the periplasm. Cyanide sulfurtransferase (periplasmic) (EC 2.8.1.1), encoded by NODE_6_length_164943_cov_907_760132_14.
- Reduced FMN + Isethionic acid + O2 -> FMN C17H19N4O9P + Glycolaldehyde + H2O + H+ + Sulfite in the cytosol. FMNH2-dependent monooxygenase (EC 1.14.14.5), encoded by NODE_5_length_165512_cov_1111_577496_25.
- Reduced FMN + Methanesulfonate + O2 -> Formaldehyde + FMN C17H19N4O9P + H2O + H+ + Sulfite in the cytosol. FMNH2-dependent monooxygenase (methanesulfonate) (EC 1.14.14.34, 1.14.14.5), encoded by NODE_5_length_165512_cov_1111_577496_25.
- Ethanesulfonate + Reduced FMN + O2 -> Acetaldehyde + FMN C17H19N4O9P + H2O + H+ + Sulfite in the cytosol. FMNH2-dependent monooxygenase (ethanesulfonate), encoded by NODE_5_length_165512_cov_1111_577496_25.
- Butanesulfonate + Reduced FMN + O2 -> Butanal + FMN C17H19N4O9P + H2O + H+ + Sulfite in the cytosol. FMNH2-dependent monooxygenase (butanesulfonate) (EC 1.14.14.5), encoded by NODE_5_length_165512_cov_1111_577496_25.
- Reduced FMN + O2 + Sulfoacetate -> FMN C17H19N4O9P + Glyoxylate + H2O + H+ + Sulfite in the cytosol. FMNH2-dependent monooxygenase (sulfoacetate), encoded by NODE_5_length_165512_cov_1111_577496_25.
- ATP [cytosol] + Fe(III)dicitrate [periplasm] + H2O [cytosol] -> ADP [cytosol] + 2 Citrate [cytosol] + Iron (Fe3+) [cytosol] + H+ [cytosol] + Phosphate [cytosol]. Iron transport from ferric-dicitrate via ABC system (periplasm), encoded by NODE_1_length_1164026_cov_983_242877_93 or NODE_7_length_162255_cov_1109_776283_105.
- 2 ATP + 2 Citrate + 3 H+ + Ornithine -> 2 AMP + 2 Diphosphate + Staphyloferrin A in the cytosol. Staphyloferrin A synthase, no gene assigned.
- ATP [cytosol] + Fe-enterobactin [periplasm] + H2O [cytosol] -> ADP [cytosol] + Fe-enterobactin [cytosol] + H+ [cytosol] + Phosphate [cytosol]. Fe-enterobactin transport via ABC system (periplasm) (EC 3.6.3.34), encoded by (NODE_1_length_1164026_cov_983_242877_1032 and NODE_1_length_1164026_cov_983_242877_1033 and NODE_1_length_1164026_cov_983_242877_1034) or (NODE_1_length_1164026_cov_983_242877_1030 and NODE_1_length_1164026_cov_983_242877_1032 and NODE_1_length_1164026_cov_983_242877_1033 and NODE_1_length_1164026_cov_983_242877_1034).
- FADH2 + 2 Fe-enterobactin -> 2 Enterochelin + FAD + 2 Fe2+ + 2 H+ in the cytosol. Fe-enterobactin reduction (Fe(III)-unloading), no gene assigned.
- Fe2+ [cytosol] + H+ [periplasm] -> Fe2+ [periplasm] + H+ [cytosol]. Iron (Fe+2) transport out via proton antiport (periplasm), encoded by NODE_3_length_430301_cov_1120_196463_101.
- ATP [cytosol] + Fe2+ [periplasm] + H2O [cytosol] -> ADP [cytosol] + Fe2+ [cytosol] + H+ [cytosol] + Phosphate [cytosol]. Iron (II) transport via ABC system (periplasm), encoded by NODE_1_length_1164026_cov_983_242877_500.
- Fe2+ [periplasm] + H+ [periplasm] -> Fe2+ [cytosol] + H+ [cytosol]. Iron (II) transport in via proton symport (periplasm), encoded by NODE_7_length_162255_cov_1109_776283_70.
- 4 Fe2+ + 4 H+ + O2 -> 4 Iron (Fe3+) + 2 H2O in the periplasm. Ferroxidase (EC 1.16.3.1), encoded by NODE_1_length_1164026_cov_983_242877_201.
- Enterochelin [periplasm] + H+ [periplasm] -> Enterochelin [extracellular space] + H+ [cytosol]. Enterochelin transport (secretion periplasm), no gene assigned.
- H+ [periplasm] + Mercury charged 2 [cytosol] -> H+ [cytosol] + Mercury charged 2 [periplasm]. Mercury (Hg+2) transport out via proton antiport (periplasm), encoded by NODE_3_length_430301_cov_1120_196463_101.
- ATP [cytosol] + H2O [cytosol] + Magnesium [periplasm] -> ADP [cytosol] + H+ [cytosol] + Magnesium [cytosol] + Phosphate [cytosol]. Magnesium (Mg+2) ABC transporter (ubtake, periplasm) (EC 3.6.3.2), encoded by NODE_1_length_1164026_cov_983_242877_538 or NODE_1_length_1164026_cov_983_242877_923.
- 2 H+ [periplasm] + Sodium [cytosol] -> 2 H+ [cytosol] + Sodium [periplasm]. Sodium proton antiporter (H:NA is 2) (periplasm), encoded by NODE_4_length_254064_cov_1076_679208_142.
- H+ [periplasm] + Sodium [cytosol] -> H+ [cytosol] + Sodium [periplasm]. Sodium transport out via proton antiport (cytoplasm to periplasm), encoded by NODE_1_length_1164026_cov_983_242877_823.
- Ammonium [periplasm] <-> Ammonium [cytosol]. Ammonia reversible transport (periplasm), spontaneous (no gene).
- O2 [periplasm] <-> O2 [cytosol]. O2 transport via diffusion (periplasm), spontaneous (no gene).
- ATP [cytosol] + H2O [cytosol] + Phosphate [periplasm] -> ADP [cytosol] + H+ [cytosol] + 2 Phosphate [cytosol]. Phosphate transport via ABC system (uptake, periplasm) (EC 3.6.3.27), encoded by NODE_1_length_1164026_cov_983_242877_679 or (NODE_1_length_1164026_cov_983_242877_677 and NODE_1_length_1164026_cov_983_242877_679) or (NODE_1_length_1164026_cov_983_242877_677 and NODE_1_length_1164026_cov_983_242877_678 and NODE_1_length_1164026_cov_983_242877_679).
- ATP [cytosol] + H2O [cytosol] + Salmochelin-S4-Fe-III [periplasm] -> ADP [cytosol] + H+ [cytosol] + Phosphate [cytosol] + Salmochelin-S4-Fe-III [cytosol]. Salmochelin S4 Fe III transport via ABC system periplasm, encoded by NODE_1_length_1164026_cov_983_242877_1030 and NODE_1_length_1164026_cov_983_242877_1032 and NODE_1_length_1164026_cov_983_242877_1033 and NODE_1_length_1164026_cov_983_242877_1034.
- FADH2 + 2 Salmochelin-S4-Fe-III -> FAD + 2 Fe2+ + 4 H+ + 2 Salmochelin-S4 in the cytosol. Salmochelin S4 Fe III reduction Fe III unloading, no gene assigned.
- H+ [periplasm] + Salmochelin-S4 [periplasm] -> H+ [cytosol] + Salmochelin-S4 [extracellular space]. Salmochelin S4 transport secretion periplasm, no gene assigned.
- Selenite [extracellular space] <-> Selenite [cytosol]. Selenite transport via diffusion, cytosol, no gene assigned.
- Selenate [extracellular space] <-> Selenate [cytosol]. SELt, no gene assigned.
- 2 H+ [periplasm] + Selenate [periplasm] -> 2 H+ [cytosol] + Selenate [cytosol]. Selenate transport via proton symport (periplasm), encoded by NODE_10_length_99952_cov_1106_314703_4.
- H+ [periplasm] + Selenite [periplasm] -> H+ [cytosol] + Selenite [cytosol]. Selenite transport via proton symport (periplasm), encoded by NODE_10_length_99952_cov_1106_314703_4.
- ATP [cytosol] + H2O [cytosol] + Sulfate [periplasm] -> ADP [cytosol] + H+ [cytosol] + Phosphate [cytosol] + Sulfate [cytosol]. Sulfate transport via ABC system (periplasm) (EC 3.6.3.25), encoded by NODE_10_length_99952_cov_1106_314703_4 or NODE_10_length_99952_cov_1106_314703_5 or NODE_1_length_1164026_cov_983_242877_531 or (NODE_10_length_99952_cov_1106_314703_5 and NODE_1_length_1164026_cov_983_242877_793).
- ATP [cytosol] + H2O [cytosol] + Thiosulfate [periplasm] -> ADP [cytosol] + H+ [cytosol] + Phosphate [cytosol] + Thiosulfate [cytosol]. Thiosulfate transport via ABC system (periplasm) (EC 3.6.3.25), encoded by NODE_10_length_99952_cov_1106_314703_4 or NODE_1_length_1164026_cov_983_242877_531.
- Cadmium [cytosol] + H+ [periplasm] -> Cadmium [periplasm] + H+ [cytosol]. Cadmium (Cd+2) transport out via proton antiport (periplasm), encoded by NODE_1_length_1164026_cov_983_242877_1000 or NODE_1_length_1164026_cov_983_242877_395 or NODE_3_length_430301_cov_1120_196463_101.
- Cadmium [periplasm] -> Cadmium [cytosol]. Cadmium (+2) transport in via permease (no H+), no gene assigned.
- 2 Chloride [cytosol] + H+ [periplasm] -> 2 Chloride [periplasm] + H+ [cytosol]. Chloride transport out via proton antiport (2:1) (periplasm), encoded by NODE_3_length_430301_cov_1120_196463_296.
- Chloride [periplasm] -> Chloride [cytosol]. Chloride ion transport in via diffusion (periplasm), no gene assigned.
- Co2+ [cytosol] + H+ [periplasm] -> Co2+ [periplasm] + H+ [cytosol]. Cobalt (Co+2) transport out via proton antiport (periplasm), encoded by NODE_1_length_1164026_cov_983_242877_1000 or NODE_1_length_1164026_cov_983_242877_395 or NODE_3_length_430301_cov_1120_196463_101.
- ATP [cytosol] + Co2+ [periplasm] + H2O [cytosol] -> ADP [cytosol] + Co2+ [cytosol] + H+ [cytosol] + Phosphate [cytosol]. Cobalt II transport via ABC system periplasm I, encoded by NODE_3_length_430301_cov_1120_196463_66.
- ATP [cytosol] + H2O [cytosol] + Potassium [periplasm] -> ADP [cytosol] + H+ [cytosol] + Potassium [cytosol] + Phosphate [cytosol]. Potassium ABC transporter (periplasm) (EC 3.6.3.10, 3.6.3.12), encoded by NODE_3_length_430301_cov_1120_196463_86 and NODE_3_length_430301_cov_1120_196463_87.
- H+ [periplasm] + Potassium [cytosol] -> H+ [cytosol] + Potassium [periplasm]. Potassium transport out via proton antiport (periplasm), encoded by NODE_1_length_1164026_cov_983_242877_823.
- H+ [periplasm] + Potassium [periplasm] -> H+ [cytosol] + Potassium [cytosol]. Potassium transport in via proton symport (periplasm), encoded by NODE_2_length_616176_cov_1010_765517_335.
- H+ [periplasm] + Manganese [cytosol] -> H+ [cytosol] + Manganese [periplasm]. Manganese (Mn+2) transport out via proton antiport (periplasm), encoded by NODE_1_length_1164026_cov_983_242877_1000 or NODE_1_length_1164026_cov_983_242877_395 or NODE_3_length_430301_cov_1120_196463_101.
- ATP [cytosol] + H2O [cytosol] + Manganese [periplasm] -> ADP [cytosol] + H+ [cytosol] + Manganese [cytosol] + Phosphate [cytosol]. Manganese Mn2 transport via ABC system periplasm (EC 3.6.3.35), encoded by NODE_9_length_120791_cov_1156_703796_33 or (NODE_1_length_1164026_cov_983_242877_531 and NODE_9_length_120791_cov_1156_703796_32).
- H+ [periplasm] + Nickel [cytosol] -> H+ [cytosol] + Nickel [periplasm]. Nickle (Ni+2) transport out via proton antiport (periplasm), encoded by NODE_1_length_1164026_cov_983_242877_1000 or NODE_1_length_1164026_cov_983_242877_395 or NODE_3_length_430301_cov_1120_196463_101.
- ATP [cytosol] + H2O [cytosol] + Nickel [periplasm] -> ADP [cytosol] + H+ [cytosol] + Nickel [cytosol] + Phosphate [cytosol]. Nickel transport via ABC system (uptake, periplasm) (EC 3.6.3.24), encoded by NODE_1_length_1164026_cov_983_242877_359 or NODE_1_length_1164026_cov_983_242877_57 or NODE_1_length_1164026_cov_983_242877_923.
- H+ [periplasm] + Nitrite [periplasm] -> H+ [cytosol] + Nitrite [cytosol]. Nitrite transport in via proton symport, reversible (periplasm), encoded by NODE_1_length_1164026_cov_983_242877_284.
- Nitrite [cytosol] + Nitrate [periplasm] -> Nitrite [periplasm] + Nitrate [cytosol]. Nitrate transport in via nitrite antiport (periplasm), encoded by NODE_1_length_1164026_cov_983_242877_284.
- H+ [periplasm] + Zinc [cytosol] -> H+ [cytosol] + Zinc [periplasm]. Zinc (Zn+2) transport out via proton antiport (periplasm), encoded by NODE_1_length_1164026_cov_983_242877_1000 or NODE_1_length_1164026_cov_983_242877_395 or NODE_3_length_430301_cov_1120_196463_101.
- ATP [cytosol] + H2O [cytosol] + Zinc [periplasm] -> ADP [cytosol] + H+ [cytosol] + Phosphate [cytosol] + Zinc [cytosol]. Zinc (Zn+2) transport via ABC system (periplasm) (EC 3.6.3.5), encoded by NODE_1_length_1164026_cov_983_242877_220 or NODE_1_length_1164026_cov_983_242877_562 or (NODE_1_length_1164026_cov_983_242877_531 and NODE_9_length_120791_cov_1156_703796_32).

Genes: NODE_1_length_1164026_cov_983_242877_1000, NODE_1_length_1164026_cov_983_242877_395, NODE_3_length_430301_cov_1120_196463_101, NODE_3_length_430301_cov_1120_196463_296, NODE_1_length_1164026_cov_983_242877_201, NODE_6_length_164943_cov_907_760132_14, NODE_3_length_430301_cov_1120_196463_66, NODE_5_length_165512_cov_1111_577496_25, NODE_1_length_1164026_cov_983_242877_500, NODE_7_length_162255_cov_1109_776283_70, NODE_1_length_1164026_cov_983_242877_93, NODE_7_length_162255_cov_1109_776283_105, NODE_1_length_1164026_cov_983_242877_1032, NODE_1_length_1164026_cov_983_242877_1033, NODE_1_length_1164026_cov_983_242877_1034, NODE_1_length_1164026_cov_983_242877_1030, NODE_3_length_430301_cov_1120_196463_86, NODE_3_length_430301_cov_1120_196463_87, NODE_2_length_616176_cov_1010_765517_335, NODE_1_length_1164026_cov_983_242877_823, NODE_1_length_1164026_cov_983_242877_538, NODE_1_length_1164026_cov_983_242877_923, NODE_9_length_120791_cov_1156_703796_33, NODE_1_length_1164026_cov_983_242877_531, NODE_9_length_120791_cov_1156_703796_32, NODE_4_length_254064_cov_1076_679208_142, NODE_1_length_1164026_cov_983_242877_359, NODE_1_length_1164026_cov_983_242877_57, NODE_1_length_1164026_cov_983_242877_284, NODE_1_length_1164026_cov_983_242877_679, NODE_1_length_1164026_cov_983_242877_677, NODE_1_length_1164026_cov_983_242877_678, NODE_10_length_99952_cov_1106_314703_4, NODE_10_length_99952_cov_1106_314703_5, NODE_1_length_1164026_cov_983_242877_793, NODE_1_length_1164026_cov_983_242877_220, NODE_1_length_1164026_cov_983_242877_562